A KEGG organism pathway
Organism: Rhodococcus sp. DK17 (Prokaryotes > Bacteria > Actinomycetota > Rhodococcus)
Projected from a reference pathway through KEGG orthologs, so not all of it need apply to this organism.
Only part of this genome's gene assignments is listed here.

[Genes]
rpoZ (PST05_36230): DNA-directed RNA polymerase subunit omega [K03060; EC 2.7.7.6]

The pathway described above: RNA polymerase - Rhodococcus sp. DK17
KEGG pathway rhdk03020
Class: Genetic Information Processing > Transcription
